Transport in Thermus oshimai
Subsystem of 56957.0 (lanl/friendlyNets), a genome-scale metabolic model of Thermus oshimai. It holds 69 reactions and 125 genes.
The model file names no subsystems; reactions are grouped by the subsystem or pathway that their identifiers have in BiGG, VMH, KEGG or MetaCyc, so a group may be only a fragment of its pathway.

1. Transport of dicarboxylates, extracellular (rxn05561_c0), EC 2.A.56.-.-
   H+ [extracellular space] + Fumarate [extracellular space] <-> Fumarate [cytosol] + H+ [cytosol]
   Genes: AFV76058.1

2. nitrite transport in via proton symport, reversible (rxn05625_c0)
   Nitrite [extracellular space] + H+ [extracellular space] <-> Nitrite [cytosol] + H+ [cytosol]
   Genes: AFV76087.1 or AFV76086.1

3. Nitrate reductase (Menaquinol-8) (periplasm) (rxn09003_c0)
   Nitrate [cytosol] + 2 H+ [cytosol] + Menaquinol 8 [cytosol] <-> H2O [cytosol] + 2 H+ [extracellular space] + Nitrite [cytosol] + Menaquinone 8 [cytosol]
   Genes: AFV76089.1 and AFV76090.1 and AFV76088.1 and AFV76091.1

4. Nitrate reductase cytochrome-c type (2 protons translocated) (rxn14427_c0)
   Cytochrome-C-red [cytosol] + 3 H+ [extracellular space] + Nitrate [cytosol] <-> Cytochrome-C-ox [cytosol] + H2O [cytosol] + Nitrite [cytosol]
   Genes: AFV76091.1 or AFV76090.1 or AFV76089.1 or AFV76088.1

5. NADH dehydrogenase (menaquinone-8 & 2 protons) (rxn10123_c0), EC 1.6.5.3
   NADH [cytosol] + 3 H+ [cytosol] + Menaquinone 8 [cytosol] -> NAD [cytosol] + 2 H+ [extracellular space] + Menaquinol 8 [cytosol]
   Genes: AFV76830.1

6. cytochrome oxidase bd (menaquinol-8: 2 protons) (periplasm) (rxn08287_c0)
   0.5 O2 [cytosol] + 2 H+ [cytosol] + Menaquinol 8 [cytosol] -> H2O [cytosol] + 2 H+ [extracellular space] + Menaquinone 8 [cytosol]
   Genes: AFV75192.1 or AFV75191.1 or AFV76688.1

7. Transport of succinate, extracellular (rxn05654_c0), EC 2.A.56.-.-
   Succinate [extracellular space] + H+ [extracellular space] <-> Succinate [cytosol] + H+ [cytosol]
   Genes: AFV76058.1

8. Lead (Pb+2) ABC transporter (rxn10344_c0)
   Pb [cytosol] + H2O [cytosol] + ATP [cytosol] -> Pb [extracellular space] + ADP [cytosol] + Phosphate [cytosol] + H+ [cytosol]
   Genes: AFV75183.1 or AFV76489.1 or AFV75170.1

9. D-xylose transport via ABC system (rxn05167_c0)
   Xylose [extracellular space] + H2O [cytosol] + ATP [cytosol] -> Xylose [cytosol] + ADP [cytosol] + Phosphate [cytosol] + H+ [cytosol]
   Genes: AFV76335.1 or AFV76336.1 or AFV76334.1

10. ATP phosphohydrolase (disaccharide-importing) (rxn10839_c0), EC 3.6.3.18
   TRHL [extracellular space] + H2O [cytosol] + ATP [cytosol] -> TRHL [cytosol] + ADP [cytosol] + Phosphate [cytosol] + H+ [cytosol]
   Genes: AFV77155.1

11. Cadmium-translocating P-type ATPase (rxn05516_c0), EC 3.6.3.3, 3.6.3.46, 3.A.3.-.-
   Cd2+ [cytosol] + H2O [cytosol] + ATP [cytosol] -> Cd2+ [extracellular space] + ADP [cytosol] + Phosphate [cytosol] + H+ [cytosol]
   Genes: AFV75183.1 or AFV76489.1 or AFV75170.1

12. Cob(1)alamin transport via ABC system (periplasm) (rxn08192_c0), EC 3.6.3.33
   Cbl [extracellular space] + H2O [cytosol] + ATP [cytosol] -> Cbl [cytosol] + ADP [cytosol] + Phosphate [cytosol] + H+ [cytosol]
   Genes: AFV76135.1 or AFV76136.1

13. ATP phosphohydrolase (glycerol-3-phosphate-importing) (rxn05158_c0), EC 3.6.3.20, 7.6.2.j
   Glycerol-3-phosphate [extracellular space] + H2O [cytosol] + ATP [cytosol] -> ADP [cytosol] + Phosphate [cytosol] + H+ [cytosol] + Glycerol-3-phosphate [cytosol]
   Genes: AFV77333.1 or AFV77334.1 or AFV77332.1 or AFV77372.1 or AFV75187.1 or AFV77001.1 or AFV76676.1 or AFV76426.1

14. NAD(P) transhydrogenase (periplasm) (rxn09295_c0), EC 1.6.1.1
   NADH [cytosol] + NADP [cytosol] + 2 H+ [extracellular space] <-> NAD [cytosol] + NADPH [cytosol] + 2 H+ [cytosol]
   Genes: AFV77123.1 or AFV77121.1 or AFV77122.1

15. nonpolar-amino-acid-transporting ATPase (rxn05161_c0), EC 3.6.3.22
   L-Leucine [extracellular space] + H2O [cytosol] + ATP [cytosol] -> L-Leucine [cytosol] + ADP [cytosol] + Phosphate [cytosol] + H+ [cytosol]
   Genes: AFV76788.1 or AFV77210.1 or AFV76787.1 or AFV77210.1 or AFV76030.1 or AFV77440.1 or AFV77436.1 or AFV77438.1 or AFV75577.1 or AFV76790.1 or AFV76029.1 or AFV76417.1 or AFV77321.1 or AFV77226.1 or AFV76031.1 or AFV75574.1 or AFV75576.1 or AFV76421.1 or AFV76789.1 or AFV75575.1 or AFV76792.1 or AFV76419.1 or AFV75578.1 or AFV76416.1

16. oligopeptide-transporting ATPase (rxn05539_c0), EC 3.6.3.23, 3.A.1.5.-
   Cys-Gly [extracellular space] + H2O [cytosol] + ATP [cytosol] -> Cys-Gly [cytosol] + ADP [cytosol] + Phosphate [cytosol] + H+ [cytosol]
   Genes: AFV77405.1 or AFV77406.1 or AFV77422.1 or AFV75475.1 or AFV77407.1 or AFV75571.1

17. Ammonia transport via diffusion (rxn05466_c0)
   NH3 [extracellular space] <-> NH3 [cytosol]
   Genes: AFV77015.1

18. arginine/ornithine antiporter (periplasm) (rxn08153_c0)
   L-Arginine [extracellular space] + Ornithine [cytosol] <-> Ornithine [extracellular space] + L-Arginine [cytosol]
   Genes: AFV76275.1

19. nickel transport via ABC system (rxn05174_c0), EC 3.6.3.24, 7.2.2.i
   Ni2+ [extracellular space] + H2O [cytosol] + ATP [cytosol] -> Ni2+ [cytosol] + ADP [cytosol] + Phosphate [cytosol] + H+ [cytosol]
   Genes: AFV77423.1 or AFV75572.1 or AFV75474.1

20. potassium irreversible transport via proton symporter (rxn05595_c0), EC 2.A.37.-.-
   K+ [extracellular space] + H+ [extracellular space] <-> K+ [cytosol] + H+ [cytosol]
   Genes: AFV76232.1 or AFV76233.1

21. phosphate-transporting ATPase (rxn05145_c0), EC 3.6.3.27, 3.A.1.7.-, 7.3.2.1
   Phosphate [extracellular space] + H2O [cytosol] + ATP [cytosol] -> ADP [cytosol] + 2 Phosphate [cytosol] + H+ [cytosol]
   Genes: AFV76921.1 or AFV76922.1 or AFV76924.1 or AFV77378.1 or AFV76771.1 or AFV76923.1

22. cytochrome oxidase bo3 (ubiquinol-8: 2.5 protons) (rxn10113_c0)
   0.5 O2 [cytosol] + 2.5 H+ [cytosol] + Ubiquinol-8 [cytosol] -> H2O [cytosol] + 2.5 H+ [extracellular space] + Ubiquinone-8 [cytosol]
   Genes: (AFV75191.1 and AFV75192.1) or AFV76688.1

23. zinc transport via ABC system (rxn05150_c0), EC 3.A.1.15.-, 7.2.2.s
   Zn2+ [extracellular space] + H2O [cytosol] + ATP [cytosol] -> Zn2+ [cytosol] + ADP [cytosol] + Phosphate [cytosol] + H+ [cytosol]
   Genes: AFV76785.1 or AFV77365.1 or AFV76405.1

24. NADH dehydrogenase (demethylmenaquinone-8 & 2.8 protons) (rxn10124_c0), EC 1.6.5.3
   NADH [cytosol] + 3.8 H+ [cytosol] + 2-Demethylmenaquinone 8 [cytosol] <-> NAD [cytosol] + 2.8 H+ [extracellular space] + 2-Demethylmenaquinol 8 [cytosol]
   Genes: AFV76830.1

25. spermidine transport via ABC system (rxn05175_c0), EC 3.6.3.31
   Spermidine [extracellular space] + H2O [cytosol] + ATP [cytosol] -> Spermidine [cytosol] + ADP [cytosol] + Phosphate [cytosol] + H+ [cytosol]
   Genes: AFV76297.1 or AFV76300.1 or AFV76299.1 or AFV76298.1

26. Gly-Cys ABC transporters (rxn12848_c0), EC 3.A.1.5.-
   Gly-Cys [extracellular space] + H2O [cytosol] + ATP [cytosol] -> ADP [cytosol] + Phosphate [cytosol] + H+ [cytosol] + Gly-Cys [cytosol]
   Genes: AFV76849.1 or AFV76848.1

27. putrescine transport via ABC system (rxn05163_c0), EC 3.6.3.31
   Putrescine [extracellular space] + H2O [cytosol] + ATP [cytosol] -> Putrescine [cytosol] + ADP [cytosol] + Phosphate [cytosol] + H+ [cytosol]
   Genes: AFV76297.1 or AFV76300.1 or AFV76299.1 or AFV76298.1

28. NADH dehydrogenase (ubiquinone-8 & 3.5 protons) (rxn10122_c0), EC 1.6.5.3
   NADH [cytosol] + 4.5 H+ [cytosol] + Ubiquinone-8 [cytosol] <-> NAD [cytosol] + 3.5 H+ [extracellular space] + Ubiquinol-8 [cytosol]
   Genes: AFV76830.1 or (AFV75775.1 and AFV75765.1 and AFV75777.1 and AFV75770.1 and AFV75774.1 and (AFV76407.1 or AFV75772.1) and AFV75776.1 and AFV75768.1 and AFV75767.1 and AFV75764.1 and AFV75769.1 and AFV75773.1 and AFV75766.1 and AFV75771.1)

29. Heme transport via ABC system (rxn05148_c0)
   Heme [extracellular space] + H2O [cytosol] + ATP [cytosol] -> ADP [cytosol] + Phosphate [cytosol] + Heme [cytosol] + H+ [cytosol]
   Genes: AFV76638.1 or AFV76640.1 or AFV76639.1

30. glycine transport in via sodium symport (periplasm) (rxn08661_c0)
   Glycine [extracellular space] + Na+ [extracellular space] <-> Na+ [cytosol] + Glycine [cytosol]
   Genes: AFV75158.1

31. iron (II) transport via diffusion (extracellular to periplasm) (rxn08475_c0)
   Fe2+ [cytosol] <-> Fe2+ [extracellular space]
   Genes: AFV76096.1

32. Maltose-ABC transport (rxn05170_c0), EC 3.6.3.18, 3.6.3.19, 3.A.1.1.-
   Maltose [extracellular space] + H2O [cytosol] + ATP [cytosol] -> ADP [cytosol] + Phosphate [cytosol] + H+ [cytosol] + Maltose [cytosol]
   Genes: AFV77276.1 or AFV77442.1 or AFV76139.1 or AFV75205.1 or AFV77157.1 or AFV75395.1 or AFV77155.1 or AFV75393.1 or AFV77275.1 or AFV77140.1 or AFV75242.1 or AFV75394.1 or AFV77156.1

33. Proton sodium antiport (rxn05209_c0)
   H+ [cytosol] + Na+ [extracellular space] <-> H+ [extracellular space] + Na+ [cytosol]
   Genes: AFV75761.1 or AFV75761.1

34. chloride (Cl-1) transport via diffusion (extracellular to periplasm) (rxn08234_c0)
   Cl- [cytosol] <-> Cl- [extracellular space]
   Genes: AFV76587.1 or AFV76587.1

35. Mercury (Hg+2) ABC transporter (periplasm) (rxn08715_c0)
   Hg2+ [cytosol] + H2O [cytosol] + ATP [cytosol] -> Hg2+ [extracellular space] + ADP [cytosol] + Phosphate [cytosol] + H+ [cytosol]
   Genes: AFV75183.1 or AFV76489.1 or AFV75170.1

36. nitrate transport in via proton symport (rxn05627_c0)
   Nitrate [extracellular space] + H+ [extracellular space] <-> H+ [cytosol] + Nitrate [cytosol]
   Genes: AFV76087.1 or AFV76086.1

37. Nitrate reductase (Ubiquinol-8) (periplasm) (rxn09001_c0), EC 1.7.99.4
   2 H+ [cytosol] + Nitrate [cytosol] + Ubiquinol-8 [cytosol] -> H2O [cytosol] + 2 H+ [extracellular space] + Nitrite [cytosol] + Ubiquinone-8 [cytosol]
   Genes: AFV76089.1 and AFV76090.1 and AFV76088.1 and AFV76091.1

38. Nitrate reductase (Ubiquinol-8) (rxn10120_c0), EC 1.7.99.4
   H+ [extracellular space] + Nitrate [cytosol] + Ubiquinol-8 [cytosol] -> H2O [cytosol] + Nitrite [cytosol] + Ubiquinone-8 [cytosol]

39. cytochrome-c oxidase (H+/e- = 2) (rxn10043_c0), EC 1.9.3.1
   0.5 O2 [cytosol] + 6 H+ [cytosol] + 2 Cytochrome c2+ [cytosol] -> H2O [cytosol] + 4 H+ [extracellular space] + 2 Cytochrome c3+ [cytosol]
   Genes: AFV75124.1 and AFV75123.1 and AFV75124.1

40. nonpolar-amino-acid-transporting ATPase (rxn05179_c0), EC 3.6.3.22
   L-Isoleucine [extracellular space] + H2O [cytosol] + ATP [cytosol] -> ADP [cytosol] + Phosphate [cytosol] + H+ [cytosol] + L-Isoleucine [cytosol]
   Genes: AFV77438.1 or AFV75577.1 or AFV76790.1 or AFV76029.1 or AFV76417.1 or AFV77321.1 or AFV77226.1 or AFV76031.1 or AFV75574.1 or AFV75576.1 or AFV76421.1 or AFV76789.1 or AFV75575.1 or AFV76792.1 or AFV76419.1 or AFV75578.1 or AFV76416.1 or AFV77440.1 or AFV77436.1

41. potassium transport out via proton antiport (rxn05596_c0), EC 2.A.37.-.-
   H+ [extracellular space] + K+ [cytosol] <-> H+ [cytosol] + K+ [extracellular space]
   Genes: AFV75661.1

42. Vitamin ABC transport (rxn05187_c0)
   Vitamin B12 [extracellular space] + H2O [cytosol] + ATP [cytosol] -> Vitamin B12 [cytosol] + ADP [cytosol] + Phosphate [cytosol] + H+ [cytosol]
   Genes: AFV76135.1 or AFV76136.1

43. Uracil permease (rxn05197_c0), EC 2.A.40.-.-
   Uracil [extracellular space] + H+ [extracellular space] <-> H+ [cytosol] + Uracil [cytosol]
   Genes: AFV75283.1 or AFV75283.1

44. nonpolar-amino-acid-transporting ATPase (rxn05168_c0), EC 3.6.3.22
   L-Valine [extracellular space] + H2O [cytosol] + ATP [cytosol] -> ADP [cytosol] + Phosphate [cytosol] + H+ [cytosol] + L-Valine [cytosol]
   Genes: AFV77438.1 or AFV75577.1 or AFV76790.1 or AFV76029.1 or AFV76417.1 or AFV77321.1 or AFV77226.1 or AFV76031.1 or AFV75574.1 or AFV75576.1 or AFV76421.1 or AFV76789.1 or AFV75575.1 or AFV76792.1 or AFV76419.1 or AFV75578.1 or AFV76416.1 or AFV77440.1 or AFV77436.1

45. Potassium uptake (rxn05206_c0), EC 1.A.1.-.-
   K+ [extracellular space] <-> K+ [cytosol]
   Genes: AFV75141.1

46. thiamine transport via ABC system (rxn05177_c0), EC 7.6.2.p
   Thiamin [extracellular space] + H2O [cytosol] + ATP [cytosol] -> ADP [cytosol] + Phosphate [cytosol] + H+ [cytosol] + Thiamin [cytosol]
   Genes: AFV75273.1 and AFV76656.1 and AFV75272.1

47. Adenosylcobalamin transport via ABC system (periplasm) (rxn08070_c0), EC 3.6.3.33
   Calomide [extracellular space] + H2O [cytosol] + ATP [cytosol] -> ADP [cytosol] + Phosphate [cytosol] + H+ [cytosol] + Calomide [cytosol]
   Genes: AFV76135.1 or AFV76136.1

48. D-alanyl-D-alanine (DalaDala) transport via ABC system (periplasm) (rxn08098_c0), EC 3.6.3.23
   Ala-Ala [extracellular space] + H2O [cytosol] + ATP [cytosol] -> ADP [cytosol] + Phosphate [cytosol] + H+ [cytosol] + Ala-Ala [cytosol]
   Genes: AFV77405.1 or AFV77406.1 or AFV77422.1 or AFV75475.1 or AFV77407.1 or AFV75571.1

49. H2Ot5 (rxn05319_c0)
   H2O [cytosol] -> H2O [extracellular space]

50. Mg2+-importing ATPase (rxn08924_c0), EC 3.6.3.2, 7.2.2.m
   Mg [extracellular space] + H2O [cytosol] + ATP [cytosol] -> Mg [cytosol] + ADP [cytosol] + Phosphate [cytosol] + H+ [cytosol]

51. ATP phosphohydrolase (ferric-ion-transporting) (rxn05195_c0), EC 3.6.3.30, 7.2.2.e
   H2O [cytosol] + ATP [cytosol] + fe3 [extracellular space] -> ADP [cytosol] + Phosphate [cytosol] + H+ [cytosol] + fe3 [cytosol]

52. O2 transport via diffusion (rxn05468_c0)
   O2 [extracellular space] <-> O2 [cytosol]

53. CO2 transporter via diffusion (rxn05467_c0)
   CO2 [extracellular space] <-> CO2 [cytosol]

54. calcium transport in/out via proton antiporter (rxn05514_c0), EC 2.A.19.-.-
   Ca2+ [extracellular space] + H+ [cytosol] -> Ca2+ [cytosol] + H+ [extracellular space]

55. Transport of deoxyadenosine, extracellular (rxn05317_c0)
   H+ [extracellular space] + Deoxyadenosine [extracellular space] -> H+ [cytosol] + Deoxyadenosine [cytosol]

56. Dephospho-CoA transporter (rxn13781_c0)
   2 H+ [extracellular space] + Dephospho-CoA [extracellular space] -> 2 H+ [cytosol] + Dephospho-CoA [cytosol]

57. manganese transport in via proton symport (rxn05618_c0), EC 2.A.55.-.-
   Mn2+ [extracellular space] + H+ [extracellular space] -> Mn2+ [cytosol] + H+ [cytosol]

58. cobalt (Co+2) transport via diffusion (extracellular to periplasm) (rxn08241_c0)
   Co2+ [extracellular space] -> Co2+ [cytosol]

59. Transport of 8-amino-7-oxononanoate, extracellular (rxn09701_c0)
   H+ [extracellular space] + 8-Amino-7-oxononanoate [extracellular space] -> H+ [cytosol] + 8-Amino-7-oxononanoate [cytosol]

60. M-diaminopimelic acid ABC transport (periplasm) (rxn08304_c0), EC 7.4.2.-
   H2O [cytosol] + ATP [cytosol] + meso-2,6-Diaminopimelate [extracellular space] -> ADP [cytosol] + Phosphate [cytosol] + H+ [cytosol] + meso-2,6-Diaminopimelate [cytosol]

61. folate transport via proton simport (rxn05255_c0)
   H+ [extracellular space] + Folate [extracellular space] -> H+ [cytosol] + Folate [cytosol]

62. 1,2 diacylglycerol transport via flipping (periplasm to cytoplasm, n-C18:0) (rxn07917_c0)
   1,2-Diacyl-sn-glycerol dioctadecanoyl [extracellular space] -> 1,2-Diacyl-sn-glycerol dioctadecanoyl [cytosol]

63. Reduced glutathione via ABC system (periplasm) (rxn08676_c0), EC 7.4.2.i
   H2O [cytosol] + ATP [cytosol] + GSH [extracellular space] -> ADP [cytosol] + Phosphate [cytosol] + GSH [cytosol] + H+ [cytosol]

64. magnesium (Mg+2) transport in/out via proton antiport (periplasm) (rxn08921_c0)
   2 H+ [cytosol] + Mg [extracellular space] -> 2 H+ [extracellular space] + Mg [cytosol]

65. TRANS-RXNBWI-115525 (rxn29260_c0)
   H+ [cytosol] + fe3 [extracellular space] -> H+ [extracellular space] + fe3 [cytosol]

66. Copper transport via ABC system (rxn10481_c0)
   Cu2+ [extracellular space] + H2O [cytosol] + ATP [cytosol] -> Cu2+ [cytosol] + ADP [cytosol] + Phosphate [cytosol] + H+ [cytosol]
   Genes: AFV75183.1 or AFV76489.1 or AFV75170.1

67. Copper-transporting ATPase (rxn05528_c0), EC 3.6.3.-, 3.6.3.4, 3.A.3.-.-
   H2O [cytosol] + ATP [cytosol] + Cu2+ [cytosol] -> ADP [cytosol] + Phosphate [cytosol] + Cu2+ [extracellular space] + H+ [cytosol]
   Genes: AFV75183.1 or AFV76489.1 or AFV75170.1

68. Biotin ABC transporter (rxn05223_c0)
   BIOT [extracellular space] + H2O [cytosol] + ATP [cytosol] -> ADP [cytosol] + Phosphate [cytosol] + H+ [cytosol] + BIOT [cytosol]
   Genes: AFV75973.1

69. Biotin uptake (rxn09693_c0)
   H+ [cytosol] + BIOT [cytosol] -> H+ [extracellular space] + BIOT [extracellular space]

Genes: AFV76058.1, AFV76087.1, AFV76086.1, AFV75183.1, AFV76489.1, AFV75170.1, AFV76335.1, AFV76336.1, AFV76334.1, AFV77155.1, AFV76135.1, AFV76136.1, AFV77333.1, AFV77334.1, AFV77332.1, AFV77372.1, AFV75187.1, AFV77001.1, AFV76676.1, AFV76426.1, AFV77123.1, AFV77121.1, AFV77122.1, AFV76788.1, AFV77210.1, AFV76787.1, AFV76030.1, AFV77440.1, AFV77436.1, AFV77438.1, AFV75577.1, AFV76790.1, AFV76029.1, AFV76417.1, AFV77321.1, AFV77226.1, AFV76031.1, AFV75574.1, AFV75576.1, AFV76421.1, AFV76789.1, AFV75575.1, AFV76792.1, AFV76419.1, AFV75578.1, AFV76416.1, AFV77405.1, AFV77406.1, AFV77422.1, AFV75475.1, AFV77407.1, AFV75571.1, AFV77015.1, AFV76275.1, AFV77423.1, AFV75572.1, AFV75474.1, AFV76232.1, AFV76233.1, AFV76921.1, AFV76922.1, AFV76924.1, AFV77378.1, AFV76771.1, AFV76923.1, AFV75191.1, AFV75192.1, AFV76688.1, AFV76785.1, AFV77365.1, AFV76405.1, AFV76830.1, AFV76297.1, AFV76300.1, AFV76299.1, AFV76298.1, AFV76849.1, AFV76848.1, AFV75775.1, AFV75765.1, AFV75777.1, AFV75770.1, AFV75774.1, AFV76407.1, AFV75772.1, AFV75776.1, AFV75768.1, AFV75767.1, AFV75764.1, AFV75769.1, AFV75773.1, AFV75766.1, AFV75771.1, AFV76638.1, AFV76640.1, AFV76639.1, AFV75158.1, AFV76096.1, AFV77276.1, AFV77442.1, AFV76139.1, AFV75205.1, AFV77157.1, AFV75395.1, AFV75393.1, AFV77275.1, AFV77140.1, AFV75242.1, AFV75394.1, AFV77156.1, AFV75761.1, AFV76089.1, AFV76090.1, AFV76088.1, AFV76091.1, AFV76587.1, AFV75124.1, AFV75123.1, AFV75973.1, AFV75661.1, AFV75283.1, AFV75141.1, AFV75273.1, AFV76656.1, AFV75272.1